One subsystem of bin10.mdl (vicru93/Community-scale-metabolic-modelling-in-AD), a genome-scale metabolic model of an organism or community that the file does not name: 10 reactions and 10 genes.
The model file names no subsystems; reactions are grouped by the subsystem or pathway that their identifiers have in BiGG, VMH, KEGG or MetaCyc, so a group may be only a fragment of its pathway.

1. L-Aspartate:ammonia ligase (AMP-forming), EC 6.3.1.1, 6.3.5.4
   ATP + NH3 + L-Aspartate -> PPi + AMP + 2 H+ + L-Asparagine  (cytosol)
   Genes: bin10.fa_assembly.RAST.CDS.988 and bin10.fa_assembly.RAST.CDS.989 and bin10.fa_assembly.RAST.CDS.989_mRNA and bin10.fa_assembly.RAST.CDS.988_mRNA
   Rhea 11373, 11375; KEGG R00483; MetaNetX MNXR96060

2. L-Asparagine amidohydrolase, EC 3.5.1.38, 3.5.1.1
   H2O + L-Asparagine -> NH3 + L-Aspartate  (cytosol)
   Genes: bin10.fa_assembly.RAST.CDS.139 and bin10.fa_assembly.RAST.CDS.139_mRNA
   Rhea 21019, 21017; KEGG R00485; MetaNetX MNXR96056

3. L-Aspartate:2-oxoglutarate aminotransferase, EC 2.6.1.1
   2-Oxoglutarate + L-Aspartate <-> L-Glutamate + Oxaloacetate  (cytosol)
   Genes: bin10.fa_assembly.RAST.CDS.949 or bin10.fa_assembly.RAST.CDS.949
   Rhea 21827; KEGG R00355; MetaNetX MNXR96079

4. L-Alanine:2-oxoglutarate aminotransferase, EC 2.6.1.2
   Pyruvate + L-Glutamate -> 2-Oxoglutarate + L-Alanine  (cytosol)
   Rhea 19456; KEGG R00258; MetaNetX MNXR95698

5. L-glutamate:NAD+ oxidoreductase (transaminating), EC 1.4.1.14
   NAD + 2 L-Glutamate -> NADH + 2-Oxoglutarate + L-Glutamine + H+  (cytosol)
   Rhea 13756, 13755; KEGG R00093; MetaNetX MNXR100289

6. L-Glutamine amidohydrolase, EC 6.3.5.5, 3.5.1.38, 6.3.5.4, 3.5.1.2
   H2O + L-Glutamine -> NH3 + L-Glutamate  (cytosol)
   Genes: bin10.fa_assembly.RAST.CDS.3
   Rhea 15890, 15892; KEGG R00256; MetaNetX MNXR100030

7. L-glutamine:D-fructose-6-phosphate isomerase (deaminating), EC 2.6.1.16
   L-Glutamine + D-fructose-6-phosphate -> L-Glutamate + D-Glucosamine phosphate  (cytosol)
   Rhea 13240, 13238; KEGG R00768; MetaNetX MNXR138476

8. L-Aspartate ammonia-lyase, EC 3.5.1.38, 4.3.1.1
   L-Aspartate <-> NH3 + Fumarate  (cytosol)
   Genes: bin10.fa_assembly.RAST.CDS.529_mRNA and bin10.fa_assembly.RAST.CDS.529
   Rhea 16604; KEGG R00490; MetaNetX MNXR96099

9. L-Citrulline:L-aspartate ligase (AMP-forming), EC 6.3.4.5
   ATP + L-Aspartate + Citrulline -> PPi + AMP + 2 H+ + L-Argininosuccinate  (cytosol)
   Rhea 10933, 10935; KEGG R01954; MetaNetX MNXR141914, MNXR95949

10. 2-(Nomega-L-arginino)succinate arginine-lyase (fumarate-forming), EC 4.3.2.1
   L-Argininosuccinate -> L-Arginine + Fumarate  (cytosol)
   Rhea 24023; KEGG R01086; MetaNetX MNXR95948

Genes: bin10.fa_assembly.RAST.CDS.988, bin10.fa_assembly.RAST.CDS.989, bin10.fa_assembly.RAST.CDS.989_mRNA, bin10.fa_assembly.RAST.CDS.988_mRNA, bin10.fa_assembly.RAST.CDS.3, bin10.fa_assembly.RAST.CDS.949, bin10.fa_assembly.RAST.CDS.139, bin10.fa_assembly.RAST.CDS.139_mRNA, bin10.fa_assembly.RAST.CDS.529_mRNA, bin10.fa_assembly.RAST.CDS.529

Subsystem: Alanine, aspartate and glutamate metabolism